Cardiolipin Biosynthesis CL(i-14:0/16:0/i-21:0/i-21:0) (SMP0315820)

Organism: Mus musculus
Category: Metabolite Pathway / Metabolic

Summary:
Cardiolipin (CL) is an important component of the inner mitochondrial membrane where it constitutes about 20% of the total lipid composition. It is essential for the optimal function of numerous enzymes that are involved in mitochondrial energy metabolism (Wikipedia). Cardiolipin biosynthesis occurs mainly in the mitochondria, but there also exists an alternative synthesis route for CDP-diacylglycerol that takes place in the endoplasmic reticulum. This second route may supplement this pathway. All membrane-localized enzymes are coloured dark green in the image. First, dihydroxyacetone phosphate (or glycerone phosphate) from glycolysis is used by the cytosolic enzyme glycerol-3-phosphate dehydrogenase [NAD(+)] to synthesize sn-glycerol 3-phosphate. Second, the mitochondrial outer membrane enzyme glycerol-3-phosphate acyltransferase esterifies an acyl-group to the sn-1 position of sn-glycerol 3-phosphate to form 1-acyl-sn-glycerol 3-phosphate (lysophosphatidic acid or LPA). Third, the enzyme 1-acyl-sn-glycerol-3-phosphate acyltransferase converts LPA into phosphatidic acid (PA or 1,2-diacyl-sn-glycerol 3-phosphate) by esterifying an acyl-group to the sn-2 position of the glycerol backbone. PA is then transferred to the inner mitochondrial membrane to continue cardiolipin synthesis. Fourth, magnesium-dependent phosphatidate cytidylyltransferase catalyzes the conversion of PA into CDP-diacylglycerol. Fifth, CDP-diacylglycerol--glycerol-3-phosphate 3-phosphatidyltransferase synthesizes phosphatidylglycerophosphate (PGP). Sixth, phosphatidylglycerophosphatase and protein-tyrosine phosphatase dephosphorylates PGP to form phosphatidylglycerol (PG). Last, cardiolipin synthase catalyzes the synthesis of cardiolipin by transferring a phosphatidyl group from a second CDP-diacylglycerol to PG. It requires a divalent metal cation cofactor.

References:
PMID 3027100, PMID 3755721, PMID 3015943, PMID 1721057, PMID 16682971, PMID 16141072